AGORA2 Enterobacter nov ERR2221350: Glycine, serine, alanine, and threonine metabolism
Organism: Enterobacter nov ERR2221350
23 reactions and 32 genes.

1. Aminoacetone:Oxygen Oxidoreductase (Deaminating) (Flavin-Containing) (AACTOOR), EC 1.4.3.21, 1.4.3.4, 1.4.3.6
   ammonioacetone + H2O + O2 -> Hydrogen peroxide + methylglyoxal + Ammonium  (cytosol)
   Genes: ERR2221350.contigs.RAST.CDS.1869

2. aspartate kinase, irreversible (ASPKi)
   L-aspartate + ATP -> 4-Phospho-L-aspartate + ADP  (cytosol)
   Genes: ERR2221350.contigs.RAST.CDS.5731 or ERR2221350.contigs.RAST.CDS.1986 or ERR2221350.contigs.RAST.CDS.2562

3. aspartate-semialdehyde dehydrogenase (ASAD), EC 1.2.1.11
   L-Aspartate 4-semialdehyde + NADP+ + phosphate <-> 4-Phospho-L-aspartate + H+ + NADPH  (cytosol)
   Genes: ERR2221350.contigs.RAST.CDS.2405 or ERR2221350.contigs.RAST.CDS.1901

4. choline dehydrogenase (CHOLD), EC 1.1.1.-, 1.1.1.1
   Choline + NAD+ -> betaine aldehyde + H+ + NADH  (cytosol)
   Genes: ERR2221350.contigs.RAST.CDS.676 or ERR2221350.contigs.RAST.CDS.4789

5. betaine-aldehyde dehydrogenase (BETALDHx), EC 1.2.1.8
   betaine aldehyde + H2O + NAD+ -> glycine betaine + 2 H+ + NADH  (cytosol)
   Genes: ERR2221350.contigs.RAST.CDS.675

6. betaine-aldehyde dehydrogenase (BETALDHy), EC 1.2.1.8
   betaine aldehyde + H2O + NADP+ -> glycine betaine + 2 H+ + NADPH  (cytosol)
   Genes: ERR2221350.contigs.RAST.CDS.675

7. homoserine dehydrogenase (NADH) (HSDx), EC 1.1.1.3
   L-homoserine + NAD+ <-> L-Aspartate 4-semialdehyde + H+ + NADH  (cytosol)
   Genes: ERR2221350.contigs.RAST.CDS.1986 or ERR2221350.contigs.RAST.CDS.2562

8. homoserine dehydrogenase (NADPH) (HSDy), EC 1.1.1.3
   L-homoserine + NADP+ <-> L-Aspartate 4-semialdehyde + H+ + NADPH  (cytosol)
   Genes: ERR2221350.contigs.RAST.CDS.2562 or ERR2221350.contigs.RAST.CDS.1986

9. homoserine kinase (HSK), EC 2.7.1.39
   ATP + L-homoserine -> ADP + H+ + O-phosphonato-L-homoserine(2-)  (cytosol)
   Genes: ERR2221350.contigs.RAST.CDS.1985

10. Threonine Synthase (THRS), EC 4.2.3.1
   H2O + O-phosphonato-L-homoserine(2-) -> phosphate + L-threonine  (cytosol)
   Genes: ERR2221350.contigs.RAST.CDS.1984

11. Threonine aldolase (THRAi)
   L-threonine -> Acetaldehyde + Glycine  (cytosol)
   Genes: ERR2221350.contigs.RAST.CDS.588

12. glycine-cleavage complex (GCCa), EC 1.4.4.2
   Glycine + H+ + Lipoylprotein -> S-Aminomethyldihydrolipoylprotein + CO2  (cytosol)
   Genes: ERR2221350.contigs.RAST.CDS.712

13. glycine cleavage complex (GCCb), EC 2.1.2.10
   S-Aminomethyldihydrolipoylprotein + 5,6,7,8-Tetrahydrofolate -> Dihydrolipolprotein + 5,10-Methylenetetrahydrofolate + Ammonium  (cytosol)
   Genes: ERR2221350.contigs.RAST.CDS.714 and ERR2221350.contigs.RAST.CDS.713

14. glycine-cleavage complex (GCCc), EC 1.8.1.4
   Dihydrolipolprotein + NAD+ -> H+ + Lipoylprotein + NADH  (cytosol)
   Genes: ERR2221350.contigs.RAST.CDS.2700 or (ERR2221350.contigs.RAST.CDS.712 and ERR2221350.contigs.RAST.CDS.713) or (unknown gene and ERR2221350.contigs.RAST.CDS.713 and unknown gene)

15. glycine C-acetyltransferase irreversible (GLYATi)
   Acetyl-CoA + Glycine -> L-2-amino-3-oxobutanoic acid + CoA  (cytosol)
   Genes: ERR2221350.contigs.RAST.CDS.1252

16. L-threonine dehydrogenase (THRD), EC 1.1.1.103
   NAD+ + L-threonine -> L-2-amino-3-oxobutanoic acid + H+ + NADH  (cytosol)
   Genes: ERR2221350.contigs.RAST.CDS.1251

17. L-Threonine Deaminase (THRD_L), EC 4.3.1.19
   L-threonine -> 2-Oxobutanoate + Ammonium  (cytosol)
   Genes: ERR2221350.contigs.RAST.CDS.3657

18. 3-Phospho-D-glycerateNAD+ 2-oxidoreductase (PGCDr), EC 1.1.1.95
   3-Phospho-D-glycerate + NAD+ <-> 3-phosphonatooxypyruvate(3-) + H+ + NADH  (cytosol)
   Genes: ERR2221350.contigs.RAST.CDS.6020 or ERR2221350.contigs.RAST.CDS.2493 or ERR2221350.contigs.RAST.CDS.795 or ERR2221350.contigs.RAST.CDS.4129 or ERR2221350.contigs.RAST.CDS.721 or ERR2221350.contigs.RAST.CDS.4130

19. Phosphoserine Transaminase (PSERT), EC 2.6.1.52
   3-phosphonatooxypyruvate(3-) + L-glutamate -> 2-Oxoglutarate + O-Phospho-L-serine  (cytosol)
   Genes: ERR2221350.contigs.RAST.CDS.630

20. Phosphoserine Phosphatase (L-Serine) (PSP_L), EC 3.1.3.3
   H2O + O-Phospho-L-serine -> phosphate + L-serine  (cytosol)
   Genes: ERR2221350.contigs.RAST.CDS.3991 or ERR2221350.contigs.RAST.CDS.2876 or ERR2221350.contigs.RAST.CDS.2001

21. glycine hydroxymethyltransferase (GHMT2)
   L-serine + 5,6,7,8-Tetrahydrofolate -> Glycine + H2O + 5,10-Methylenetetrahydrofolate  (cytosol)
   Genes: ERR2221350.contigs.RAST.CDS.5052

22. serine-pyruvate aminotransferase (SPTc), EC 2.6.1.51
   Pyruvate + L-serine <-> L-alanine + 3-hydroxypyruvate  (cytosol)
   Genes: ERR2221350.contigs.RAST.CDS.2981 and ERR2221350.contigs.RAST.CDS.2981

23. d_Serine deaminase (SERD_D), EC 4.3.1.18
   D-serine -> Ammonium + Pyruvate  (cytosol)
   Genes: ERR2221350.contigs.RAST.CDS.973